Pathway: 2-Oxocarboxylic acid metabolism - Capnocytophaga haemolytica
KEGG pathway chg01210
Organism: Capnocytophaga haemolytica (Prokaryotes > Bacteria > Bacteroidota > Capnocytophaga)
Projected from a reference pathway through KEGG orthologs, so not all of it need apply to this organism.
Class: Pathway map

2-Oxocarboxylic acids, also called 2-oxo acids and alpha-keto acids, are the most elementary set of metabolites that includes pyruvate (2-oxopropanoate), 2-oxobutanoate, oxaloacetate (2-oxosuccinate) and 2-oxoglutarate. This diagram illustrates the architecture of chain extension and modification reaction modules for 2-oxocarboxylic acids. The chain extension module RM001 is a tricarboxylic pathway where acetyl-CoA derived carbon is used to extend the chain length by one. The chain modification modules RM002 (including RM032) and RM033, together with a reductive amination step (RC00006 or RC00036), generate basic and branched-chain amino acids, respectively. The modification module RM030 is used in the biosynthesis of glucosinolates, a class of plant secondary metabolites, for conversion to oxime followed by addition of thio-glucose moiety. Furthermore, the chain extension from 2-oxoadipate to 2-oxosuberate is followed by coenzyme B biosynthesis in methonogenic archaea.

## Citrate cycle, first carbon oxidation, oxaloacetate => 2-oxoglutarate (module M00010, complete in this genome)
1) Oxaloacetate + Acetyl-CoA => Citrate. Citrate + CoA <=> Acetyl-CoA + H2O + Oxaloacetate (R00351, EC 2.3.3.1). Catalysed by citrate synthase: gltA (AXF12_10405).
2) Citrate => Isocitrate. Citrate <=> cis-Aconitate + H2O (R01325, EC 4.2.1.3). Catalysed by aconitate hydratase: AXF12_02850. Then: Isocitrate <=> cis-Aconitate + H2O (R01900, EC 4.2.1.3). Catalysed by aconitate hydratase: AXF12_02850. Alternatively: Citrate <=> Isocitrate (R01324, EC 4.2.1.3). Catalysed by aconitate hydratase: AXF12_02850.
3) Isocitrate => 2-Oxoglutarate. Isocitrate + NADP+ <=> Oxalosuccinate + NADPH + H+ (R01899, EC 1.1.1.42). Catalysed by isocitrate dehydrogenase: AXF12_04775. Then: Oxalosuccinate <=> 2-Oxoglutarate + CO2 (R00268, EC 1.1.1.42). Catalysed by isocitrate dehydrogenase: AXF12_04775. Alternatively: Isocitrate + NADP+ <=> 2-Oxoglutarate + CO2 + NADPH + H+ (R00267, EC 1.1.1.42). Catalysed by isocitrate dehydrogenase: AXF12_04775.

## Further reactions
3-Methyl-2-oxobutanoic acid <=> L-Valine. L-Valine + 2-Oxoglutarate <=> 3-Methyl-2-oxobutanoic acid + L-Glutamate (R01214, EC 2.6.1.42). Catalysed by branched-chain amino acid aminotransferase: AXF12_04840.
(S)-3-Methyl-2-oxopentanoic acid <=> L-Isoleucine. L-Isoleucine + 2-Oxoglutarate <=> (S)-3-Methyl-2-oxopentanoic acid + L-Glutamate (R02199, EC 2.6.1.42). Catalysed by branched-chain amino acid aminotransferase: AXF12_04840.
N-Acetyl-L-glutamate 5-semialdehyde => N-Acetylornithine. N-Acetylornithine + 2-Oxoglutarate <=> N-Acetyl-L-glutamate 5-semialdehyde + L-Glutamate (R02283, EC 2.6.1.11). Catalysed by acetylornithine/N-succinyldiaminopimelate aminotransferase: AXF12_03260.
L-Aspartate => 4-Phospho-L-aspartate. ATP + L-Aspartate <=> ADP + 4-Phospho-L-aspartate (R00480, EC 2.7.2.4). Catalysed by aspartate kinase: AXF12_04670.
4-Phospho-L-aspartate => L-Aspartate 4-semialdehyde. L-Aspartate 4-semialdehyde + Orthophosphate + NADP+ <=> 4-Phospho-L-aspartate + NADPH + H+ (R02291, EC 1.2.1.11). Catalysed by aspartate-semialdehyde dehydrogenase: AXF12_08530.
Links 2-Oxoglutarate + L-Phenylalanine and L-Glutamate + Phenylpyruvate. L-Phenylalanine + 2-Oxoglutarate <=> Phenylpyruvate + L-Glutamate (R00694, EC 2.6.1.1). Catalysed by aspartate aminotransferase: AXF12_06075, AXF12_08020, AXF12_08285.
Links 2-Oxoglutarate + L-Tyrosine and L-Glutamate + 3-(4-Hydroxyphenyl)pyruvate. L-Tyrosine + 2-Oxoglutarate <=> 3-(4-Hydroxyphenyl)pyruvate + L-Glutamate (R00734, EC 2.6.1.1). Catalysed by aspartate aminotransferase: AXF12_06075, AXF12_08020, AXF12_08285.
2-Oxoglutarate => Succinyl-CoA. 2-Oxoglutarate + CoA + NAD+ <=> Succinyl-CoA + CO2 + NADH + H+ (R08549, EC 1.2.1.105). Catalysed by 2-oxoglutarate dehydrogenase E1 component: AXF12_11155; dihydrolipoyl dehydrogenase: AXF12_05270, AXF12_08495; 2-oxoglutarate dehydrogenase E2 component (dihydrolipoamide succinyltransferase): AXF12_06090, AXF12_11140.
2-Oxoadipate => Glutaryl-CoA. 2-Oxoadipate + CoA + NAD+ <=> Glutaryl-CoA + CO2 + NADH + H+ (R01933, EC 1.2.1.-). Catalysed by dihydrolipoyl dehydrogenase: AXF12_05270, AXF12_08495; 2-oxoglutarate dehydrogenase E2 component (dihydrolipoamide succinyltransferase): AXF12_06090, AXF12_11140.
Pyruvate => Acetyl-CoA. Pyruvate + CoA + NAD+ <=> Acetyl-CoA + CO2 + NADH + H+ (R00209, EC 1.2.1.104). Catalysed by pyruvate dehydrogenase E1 component subunit alpha: AXF12_08395; pyruvate dehydrogenase E1 component subunit beta: AXF12_11685; dihydrolipoyl dehydrogenase: AXF12_05270, AXF12_08495; pyruvate dehydrogenase E2 component (dihydrolipoyllysine-residue acetyltransferase): AXF12_08390.
3-Methyl-2-oxobutanoic acid => 2-Methylpropanoyl-CoA. 3-Methyl-2-oxobutanoic acid + CoA + NAD+ <=> 2-Methylpropanoyl-CoA + CO2 + NADH + H+ (R01210, EC 1.2.1.25). Catalysed by dihydrolipoyl dehydrogenase: AXF12_05270, AXF12_08495.
2-Oxobutanoate <=> (S)-2-Aminobutanoate. (S)-2-Aminobutanoate + 2-Oxoglutarate <=> 2-Oxobutanoate + L-Glutamate (R10991, EC 2.6.1.42). Catalysed by branched-chain amino acid aminotransferase: AXF12_04840.
(S)-3-Methyl-2-oxopentanoic acid => (S)-2-Methylbutanoyl-CoA. (S)-3-Methyl-2-oxopentanoic acid + CoA + NAD+ <=> (S)-2-Methylbutanoyl-CoA + CO2 + NADH + H+ (R03171, EC 1.2.1.25). Catalysed by dihydrolipoyl dehydrogenase: AXF12_05270, AXF12_08495.
Oxaloacetate <=> L-Aspartate. L-Aspartate + 2-Oxoglutarate <=> Oxaloacetate + L-Glutamate (R00355, EC 2.6.1.1). Catalysed by aspartate aminotransferase: AXF12_06075, AXF12_08020, AXF12_08285.
4-Methyl-2-oxopentanoate <=> L-Leucine. L-Leucine + 2-Oxoglutarate <=> 4-Methyl-2-oxopentanoate + L-Glutamate (R01090, EC 2.6.1.42). Catalysed by branched-chain amino acid aminotransferase: AXF12_04840.
4-Methyl-2-oxopentanoate => 3-Methylbutanoyl-CoA. 4-Methyl-2-oxopentanoate + CoA + NAD+ <=> 3-Methylbutanoyl-CoA + CO2 + NADH + H+ (R01651, EC 1.2.1.25). Catalysed by dihydrolipoyl dehydrogenase: AXF12_05270, AXF12_08495.
Links 2-Oxo-5-methylthiopentanoic acid and Homomethionine. 2-Oxo-5-methylthiopentanoic acid + L-Amino acid <=> Homomethionine + 2-Oxo acid (R08622, EC 2.6.1.-). Catalysed by branched-chain amino acid aminotransferase: AXF12_04840.
Links 2-Oxo-6-methylthiohexanoic acid and Dihomomethionine. 2-Oxo-6-methylthiohexanoic acid + L-Amino acid <=> Dihomomethionine + 2-Oxo acid (R08626, EC 2.6.1.-). Catalysed by branched-chain amino acid aminotransferase: AXF12_04840.

## Modules complete in this genome
Citrate cycle, first carbon oxidation, oxaloacetate => 2-oxoglutarate (M00010)
Citrate cycle, second carbon oxidation, 2-oxoglutarate => oxaloacetate (M00011)
Pyruvate oxidation, pyruvate => acetyl-CoA (M00307)
